One subsystem of filtered-Reactions.tbl (DriesClose/Validation-PaRMMoSaHN), a genome-scale metabolic model of an organism or community that the file does not name: 29 reactions and 9 genes.

reaction | equation | compartment | EC | gene rule | PMID
Adenosine 5'-monophosphate phosphohydrolase | H2O + AMP -> Phosphate + Adenosine | cytosol | 3.1.3.5 | EGBHEG_18525 | -
Adenosine:phosphate alpha-D-ribosyltransferase | Phosphate + Adenosine <-> Adenine + Ribose 1-phosphate | cytosol | 2.4.2.1 | EGBHEG_10585 or EGBHEG_10700 or EGBHEG_16100 | -
Deoxyadenosine:orthophosphate ribosyltransferase | Phosphate + Deoxyadenosine <-> Adenine + deoxyribose-1-phosphate | cytosol | 2.4.2.1 | EGBHEG_10585 or EGBHEG_10700 or EGBHEG_16100 | -
Deoxyguanosine:orthophosphate ribosyltransferase | Phosphate + Deoxyguanosine <-> Guanine + deoxyribose-1-phosphate | cytosol | 2.4.2.1 | EGBHEG_10585 or EGBHEG_10700 or EGBHEG_16100 | -
Guanine aminohydrolase | H2O + H+ + Guanine -> NH3 + XAN | cytosol | 3.5.4.3 | EGBHEG_01140 or EGBHEG_25045 | -
hypoxanthine:NAD+ oxidoreductase | H2O + NAD + HYXN <-> H+ + NADH + XAN | cytosol | 1.17.1.4, 1.1.1.204 | EGBHEG_01185 or EGBHEG_01200 or EGBHEG_25115 | -
xanthine:NAD+ oxidoreductase | H2O + NAD + XAN <-> H+ + NADH + Urate | cytosol | 1.17.1.4, 1.1.1.204 | EGBHEG_01185 or EGBHEG_01200 or EGBHEG_25115 | -
guanosine:phosphate alpha-D-ribosyltransferase | Phosphate + Guanosine <-> Ribose 1-phosphate + Guanine | cytosol | 2.4.2.1 | EGBHEG_10585 or EGBHEG_10700 or EGBHEG_16100 | -
inosine:phosphate alpha-D-ribosyltransferase | Phosphate + Inosine <-> Ribose 1-phosphate + HYXN | cytosol | 2.4.2.1 | EGBHEG_10585 or EGBHEG_10700 or EGBHEG_16100 | -
Deoxyinosine:orthophosphate ribosyltransferase | Phosphate + Deoxyinosine <-> HYXN + deoxyribose-1-phosphate | cytosol | 2.4.2.1 | EGBHEG_10585 or EGBHEG_10700 or EGBHEG_16100 | -
deoxyuridine:orthophosphate 2-deoxy-D-ribosyltransferase | Phosphate + Deoxyuridine <-> Uracil + deoxyribose-1-phosphate | cytosol | 2.4.2.1 | EGBHEG_10585 or EGBHEG_10700 or EGBHEG_16100 | -
purine-nucleoside:phosphate ribosyltransferase | Phosphate + Nebularine <-> Ribose 1-phosphate + Purine | cytosol | 2.4.2.1 | EGBHEG_10585 or EGBHEG_10700 or EGBHEG_16100 | -
Cytidine-5'-monophosphate phosphohydrolase | H2O + CMP -> Phosphate + Cytidine | cytosol | 3.1.3.5 | EGBHEG_18525 | -
Uridine 5'-monophosphate phosphohydrolase | H2O + UMP -> Phosphate + Uridine | cytosol | 3.1.3.5 | EGBHEG_18525 | -
Inosine 5'-monophosphate phosphohydrolase | H2O + IMP -> Phosphate + Inosine | cytosol | 3.1.3.5 | EGBHEG_18525 | -
Guanosine 5'-monophosphate phosphohydrolase | H2O + GMP -> Phosphate + Guanosine | cytosol | 3.1.3.5 | EGBHEG_18525 | -
Thymidylate 5'-phosphohydrolase | H2O + dTMP -> Phosphate + Thymidine | cytosol | 3.1.3.5 | EGBHEG_18525 | -
2'-Deoxycytidine 5'-monophosphate phosphohydrolase | H2O + dCMP -> Phosphate + Deoxycytidine | cytosol | 3.1.3.5 | EGBHEG_18525 | -
2'-Deoxyguanosine 5'-monophosphate phosphohydrolase | H2O + dGMP -> Phosphate + Deoxyguanosine | cytosol | 3.1.3.5 | EGBHEG_18525 | -
2'-Deoxyadenosine 5'-monophosphate phosphohydrolase | H2O + dAMP -> Phosphate + Deoxyadenosine | cytosol | 3.1.3.5 | EGBHEG_18525 | -
2'-Deoxyuridine 5'-monophosphate phosphohydrolase | H2O + dUMP -> Phosphate + Deoxyuridine | cytosol | 3.1.3.5 | EGBHEG_18525 | -
Nicotinamide ribonucleotide phosphohydrolase | H2O + Nicotinamide ribonucleotide -> Phosphate + N-Ribosylnicotinamide | cytosol | 3.1.3.5 | EGBHEG_18525 | -
N-Ribosylnicotinamide:orthophosphate ribosyltransferase | Phosphate + N-Ribosylnicotinamide -> H+ + Ribose 1-phosphate + Nicotinamide | cytosol | 2.4.2.1 | EGBHEG_10585 or EGBHEG_10700 or EGBHEG_16100 | -
Xanthosine 5'-phosphate phosphohydrolase | H2O + XMP -> Phosphate + Xanthosine | cytosol | 3.1.3.5 | EGBHEG_18525 | -
Xanthosine:orthophosphate ribosyltransferase | Phosphate + Xanthosine -> Ribose 1-phosphate + XAN | cytosol | 2.4.2.1 | EGBHEG_10585 or EGBHEG_10700 or EGBHEG_16100 | -
Nicotinate D-ribonucleotide phosphohydrolase | H2O + Nicotinate ribonucleotide -> Phosphate + Nicotinate D-ribonucleoside | cytosol | 3.1.3.5 | EGBHEG_18525 | -
Nicotinate D-ribonucleoside:orthophosphate ribosyltransferase | Phosphate + Nicotinate D-ribonucleoside -> H+ + Ribose 1-phosphate + Niacin | cytosol | 2.4.2.1 | EGBHEG_10585 or EGBHEG_10700 or EGBHEG_16100 | -
5'-ribonucleotide phosphohydrolase | H2O + 5'-Ribonucleotide -> Phosphate + H+ + Ribonucleoside | cytosol | 3.1.3.5 | EGBHEG_18525 | -
5'-nucleotidase (dIMP) | H2O + dIMP -> Phosphate + Deoxyinosine | cytosol | 3.1.3.5 | EGBHEG_18525 | -

Genes: EGBHEG_18525, EGBHEG_10585, EGBHEG_10700, EGBHEG_16100, EGBHEG_01140, EGBHEG_25045, EGBHEG_01185, EGBHEG_01200, EGBHEG_25115

Subsystem: guanosine nucleotides degradation III